Pathway: Purine metabolism - Pseudomonas sp. Lz4W
KEGG pathway pslz00230
Organism: Pseudomonas sp. Lz4W (Prokaryotes > Bacteria > other Gammaproteobacteria > Pseudomonas)
The steps and any description are KEGG's general ones. This genome's genes are matched to them by orthology.
Only part of this genome's gene assignments is listed here.
Class: Metabolism > Nucleotide metabolism

## Reactions
  5-Hydroxy-2-oxo-4-ureido-2,5-dihydro-1H-imidazole-5-carboxylate => (S)-Allantoin. 5-Hydroxy-2-oxo-4-ureido-2,5-dihydro-1H-imidazole-5-carboxylate <=> (S)-Allantoin + CO2 (R06604, EC 4.1.1.97). Catalysed by 2-oxo-4-hydroxy-4-carboxy-5-ureidoimidazoline decarboxylase: B195_014595.
  Urea => HCO3- + Ammonia. Urea + 2 H2O <=> HCO3- + 2 Ammonia (R13420, EC 3.5.1.5). Catalysed by urease subunit gamma: B195_013510.
  GTP => Guanosine 3'-diphosphate 5'-triphosphate. ATP + GTP <=> AMP + Guanosine 3'-diphosphate 5'-triphosphate (R00429, EC 2.7.6.5). Catalysed by GTP pyrophosphokinase: relA (B195_005700).
